Lipopolysaccharide biosynthesis in an organism or community that the file does not name
Subsystem of panLactobacillus_crispatus (korem-lab/pymgpipe), a genome-scale metabolic model of an organism or community that the file does not name. It holds 3 reactions.

reaction | equation | compartment | EC | gene rule | PMID
GLCTR4r: Glucosyltransferase IV, reversible | hydrogenphosphate + Sucrose <=> D-Fructose + D-Glucose 1-phosphate | cytosol | - | - | -
KDOCT2: 3-deoxy-manno-octulosonate cytidylyltransferase | CTP + 3-Deoxy-D-manno-2-octulosonate => CMP-3-deoxy-D-manno-octulosonate + Diphosphate | cytosol | 2.7.7.38 | - | -
TDPDRRr: dTDP-4-dehydrorhamnose reductase, reversible | dTDP-4-dehydro-6-deoxy-L-mannose(2-) + proton + Nicotinamide adenine dinucleotide phosphate - reduced <=> dTDP-L-rhamnose + Nicotinamide adenine dinucleotide phosphate | cytosol | - | - | -